CP014784 (sDiegoMart/coralme): Lysine metabolism
Organism: an organism or community that the file does not name
11 reactions and 8 genes.
The model file names no subsystems; reactions are grouped by the subsystem or pathway that their identifiers have in BiGG, VMH, KEGG or MetaCyc, so a group may be only a fragment of its pathway.

- H2O + H+ + 2,3,4,5-Tetrahydropyridine-2-carboxylate <-> L 2 Aminoadipate 6 semialdehyde in the cytosol. AAPSAS (EC 1.2.1.31, 1.4.1.18), encoded by G_PA_s0001 [PA_s0001]. Rhea 25124, 25122; KEGG R02317; MetaNetX MNXR107438.
- 6-Amino-2-oxohexanoate <-> H2O + Delta1-Piperideine-2-carboxylate in the cytosol. PPD2CSPp spontaneous cyclization reaction, encoded by G_PA_s0001 [PA_s0001]. Rhea 31067, 31069; KEGG R04175; MetaNetX MNXR95853.
- H+ + Nicotinamide adenine dinucleotide phosphate - reduced + Delta1-Piperideine-2-carboxylate -> Nicotinamide adenine dinucleotide phosphate + L-Pipecolate in the cytosol. L PipecolateNADP 2 oxidoreductase (EC 1.5.1.1, 1.5.1.25, 1.5.1.21), encoded by G_PA14_48020 [A0T30_01530]. Rhea 12527, 12526; KEGG R02203; MetaNetX MNXR94711.
- H+ + 2 Oxoadipate + Lipoamide -> CO2 + S-Glutaryldihydrolipoamide in the cytosol. 2 Oxoadipatelipoamde 2 oxidoreductase decarboxylating and acceptor succinylating (EC 1.2.4.2, 2.3.1.61), encoded by G_PA14_44000 [A0T30_11985]. MetaNetX MNXR102246.
- Coenzyme A + S-Glutaryldihydrolipoamide -> Dihydrolipoamide + Glutaryl-CoA in the cytosol. Glutaryl CoAdihydrolipoamide S succinyltransferase (EC 2.3.1.61, 1.2.4.2), encoded by G_PA14_44010 [A0T30_11980]. MetaNetX MNXR100213.
- H+ + Flavin adenine dinucleotide oxidized + Glutaryl-CoA -> CO2 + Flavin adenine dinucleotide reduced + Crotonoyl-CoA in the cytosol. Glutaryl-CoA dehydrogenase (citosol) (EC 1.3.8.6, 1.3.99.7), encoded by G_PA14_05840 [A0T30_02785]. Rhea 13389, 13390; KEGG R02487; MetaNetX MNXR100293.
- 2-Oxoglutarate + 1,5-Diaminopentane -> L-Glutamate + H2O + H+ + Piperideine in the cytosol. Cadaverine aminotranferase, no gene assigned. MetaNetX MNXR97139.
- 2-Oxoglutarate + 5-Aminopentanoate <-> L-Glutamate + 5-Oxopentanoate in the cytosol. 5-aminopentanoate:2-oxoglutarate aminotransferase (EC 2.6.1.48, 2.6.1.19, 2.6.1.22), encoded by G_PA14_03450 [A0T30_02720]. Rhea 10212, 10213; KEGG R02274; MetaNetX MNXR95904.
- H2O + Nicotinamide adenine dinucleotide + 5-Oxopentanoate -> 2 H+ + Nicotinamide adenine dinucleotide - reduced + Glutarate in the cytosol. Glutarate-semialdehyde:NAD+ oxidoreductase (EC 1.2.1.20, 1.2.1.16, 1.2.1.79), encoded by G_PA14_03430 [A0T30_02725]. Rhea 12064, 12065; KEGG R02401; MetaNetX MNXR102248.
- ATP + Coenzyme A + Glutarate -> ADP + Phosphate + Glutaryl-CoA in the cytosol. Glutaryl-CoA synthetase (EC 6.2.1.6), no gene assigned. Rhea 14170, 14171; KEGG R02402; MetaNetX MNXR100212.
- 2 H2O + Nicotinamide adenine dinucleotide + Piperideine -> H+ + Nicotinamide adenine dinucleotide - reduced + 5-Aminopentanoate in the cytosol. Piperideine dehydrogenase (EC 1.5.1.-), encoded by G_PA14_44120 [A0T30_11935]. MetaNetX MNXR103138.